iJN1463_irrev (pnnl/ChatGEM): Nitrogen metabolism
Organism: Pseudomonas putida KT2440
9 reactions and 8 genes.
The model file names no subsystems; reactions are grouped by the subsystem or pathway that their identifiers have in BiGG, VMH, KEGG or MetaCyc, so a group may be only a fragment of its pathway.

1. Allantoinase (ALLTN), EC 3.5.2.5
   Allantoin + H2O → Allantoate + H+  (cytosol)
   Genes: puuE [PP_4286]

2. Nitric oxide dioxygenase (NODOx), EC 1.14.12.17
   NADH + 2 Nitric oxide + 2 O2 → H+ + NAD+ + 2 Nitrate  (cytosol)
   Genes: hmp [PP_0808]

3. Nitrate reductase (NADH) (NITR), EC 1.7.1.2, 1.7.1.1
   H+ + NADH + Nitrate → H2O + NAD+ + Nitrite  (cytosol)
   Genes: PP_1703

4. Nitric oxide dioxygenase (NODOy), EC 1.14.12.17
   NADPH + 2 Nitric oxide + 2 O2 → H+ + NADP+ + 2 Nitrate  (cytosol)
   Genes: hmp [PP_0808]

5. Ureidoglycolate hydrolase (UGLYCH), EC 3.5.3.19, 3.5.1.116
   H2O + 2 H+ + (-)-Ureidoglycolate → CO2 + Glyoxylate + 2 Ammonium  (cytosol)
   Genes: allA [PP_4288]

6. Agmatine deaminase (AGMDA), EC 3.5.3.12
   Agmatine + H2O → N-Carbamoylputrescine + H+ + Ammonium  (cytosol)
   Genes: aguA [PP_0266]

7. N-carbamoylputrescine amidohydrolase (CBPAH)
   N-Carbamoylputrescine + 2 H2O + 2 H+ → Bicarbonate + Ammonium + Putrescine  (cytosol)
   Genes: aphA [PP_5340]

8. Carbamate kinase (rev) (CBMKr_REV), EC 2.7.2.2
   ADP + Carbamoyl phosphate + 2 H+ → ATP + CO2 + Ammonium  (cytosol)
   Genes: arcC [PP_0999]

9. Carboxylic acid dissociation (rev) (H2CO3D_REV)
   Carbonic acid → CO2 + H2O  (cytosol)
   Genes: cynT [PP_0100]

Genes: puuE, aphA, hmp, PP_1703, allA, aguA, arcC, cynT